A KEGG organism pathway
Organism: Cyanobacterium sp. DS4 (Prokaryotes > Bacteria > Cyanobacteriota > Cyanobacterium)
Derived from the reference map by orthology, which does not show that the pathway is active here.
Only part of this genome's gene assignments is listed here.

Reactions
O-Phospho-4-hydroxy-L-threonine => 4-Hydroxy-L-threonine. O-Phospho-4-hydroxy-L-threonine + H2O <=> 4-Hydroxy-L-threonine + Orthophosphate (R05086, EC 4.2.3.1). Catalysed by threonine synthase: thrC (Dongsha4_05205), thrC (Dongsha4_10290).

This pathway is Vitamin B6 metabolism - Cyanobacterium sp. DS4.
KEGG pathway cyd00750
Class: Metabolism > Metabolism of cofactors and vitamins
